AGORA2 Escherichia coli B171: Ascorbate and aldarate metabolism
Organism: Escherichia coli B171
8 reactions and 12 genes.

1. 2-Dehydro-3-deoxy-L-arabinonate hydro-lyase, EC 4.2.1.43
   2-Dehydro-3-deoxy-L-pentonate => 2,5-Dioxopentanoate + Water  (cytosol)
   Genes: ECB171_RS17145 or WP_001044795.1 or ECB171_RS17110

2. L-ascorbate 6-phosphate lactonase, EC 3.1.1.-
   L-ascorbate-6-phosphate + Water => 3-keto-L-gulonate-6-phosphate + proton  (cytosol)
   Genes: ECB171_RS05795

3. galactarate dehydratase, EC 4.2.1.42
   D-Galactarate => 5-Dehydro-4-deoxy-D-glucarate + Water  (cytosol)
   Genes: ECB171_RS11690 or (WP_001226588.1 or ECB171_RS23010)

4. 5-dehydro-4-deoxyglucarate aldolase, EC 4.1.2.20
   5-Dehydro-4-deoxy-D-glucarate => 2-Hydroxy-3-oxopropanoate + Pyruvate  (cytosol)
   Genes: ECB171_RS11680

5. 2-dehydro-3-deoxyglucarate aldolase (EC 4.1.2.20)
   2-Hydroxy-3-oxopropanoate + Pyruvate <=> 2-Dehydro-3-deoxy-D-glucarate  (cytosol)
   Genes: ECB171_RS11680

6. glucarate dehydratase, EC 4.2.1.40
   D-glucarate(2-) => 5-Dehydro-4-deoxy-D-glucarate + Water  (cytosol)
   Genes: ECB171_RS04695 or WP_000098235.1 or WP_000211758.1

7. D-glucarate hydro-lyase, EC 4.2.1.40
   D-glucarate(2-) => 2-Dehydro-3-deoxy-D-glucarate + Water  (cytosol)
   Genes: ECB171_RS04695 or WP_000098235.1 or WP_000211758.1

8. L-Gulono-1,4-lactone lactonohydrolase
   L-gulono-1,4-lactone + Water <=> L-gulonate + proton  (cytosol)
   Genes: WP_000635545.1